1603886.0 (lanl/friendlyNets): Pyrimidine metabolism
Organism: Bifidobacterium lemurum
32 reactions and 25 genes.
The model file names no subsystems; reactions are grouped by the subsystem or pathway that their identifiers have in BiGG, VMH, KEGG or MetaCyc, so a group may be only a fragment of its pathway.

reaction | equation | compartment | EC | gene rule | PMID
rxn00364_c0: ATP:CMP phosphotransferase | ATP + CMP + H+ <-> ADP + CDP | cytosol | 2.7.4.14, 2.7.4.25 | QOL33986.1 | -
rxn01219_c0: ATP:dCMP phosphotransferase | dCMP + ATP + H+ <-> dCDP + ADP | cytosol | 2.7.4.14, 2.7.4.25 | QOL33986.1 | -
rxn01218_c0: 2'-Deoxycytidine 5'-monophosphate phosphohydrolase | H2O + dCMP -> Deoxycytidine + Phosphate | cytosol | 3.1.3.-, 3.1.3.5 | QOL33683.1 or QOL33776.1 | -
rxn01465_c0: (S)-Dihydroorotate amidohydrolase | H2O + S-Dihydroorotate <-> N-Carbamoyl-L-aspartate + H+ | cytosol | 3.5.2.3 | QOL34062.1 | -
rxn00363_c0: Cytidine-5'-monophosphate phosphohydrolase | H2O + CMP -> Cytidine + Phosphate | cytosol | 3.1.3.5, 3.1.3.91 | QOL33683.1 or QOL33776.1 | -
rxn01541_c0: Cytidine ribohydrolase | H2O + Cytidine <-> D-Ribose + Cytosine | cytosol | 3.2.2.3, 3.2.2.8 | QOL35279.1 or QOL34747.1 | -
rxn00797_c0: Uridine ribohydrolase | H2O + Uridine <-> Uracil + D-Ribose | cytosol | 3.2.2.3, 3.2.2.8 | QOL35279.1 or QOL34747.1 | -
rxn00711_c0: UMP:diphosphate phospho-alpha-D-ribosyltransferase | Uracil + PRPP -> PPi + H+ + UMP | cytosol | 2.4.2.9 | QOL35410.1 | -
rxn00708_c0: Uridine 5'-monophosphate phosphohydrolase | H2O + UMP -> Uridine + Phosphate | cytosol | 3.1.3.5 | QOL33683.1 or QOL33776.1 | -
rxn00119_c0: ATP:UMP phosphotransferase | ATP + H+ + UMP <-> ADP + UDP | cytosol | 2.7.4.14, 2.7.4.22, 2.7.4.4 | QOL33954.1 | -
rxn00414_c0: hydrogen-carbonate:L-glutamine amido-ligase (ADP-forming, carbamate-phosphorylating) | H2O + 2 ATP + L-Glutamine + H2CO3 -> 2 ADP + Phosphate + L-Glutamate + 2 H+ + Carbamoylphosphate | cytosol | 6.3.5.5 | QOL33634.1 and QOL33633.1 | -
rxn01018_c0: Carbamoyl-phosphate:L-aspartate carbamoyltransferase | L-Aspartate + Carbamoylphosphate -> Phosphate + H+ + N-Carbamoyl-L-aspartate | cytosol | 2.1.3.2 | QOL35499.1 or QOL34063.1 | -
rxn01361_c0: (S)-dihydroorotate:NAD+ oxidoreductase | NAD + S-Dihydroorotate <-> NADH + H+ + Orotate | cytosol | 1.3.1.14, 1.3.3.2 | QOL34060.1 or QOL34059.1 | -
rxn01362_c0: Orotidine-5'-phosphate:diphosphate phospho-alpha-D-ribosyl-transferase | PRPP + Orotate -> PPi + H+ + Orotidylic acid | cytosol | 2.4.2.10 | QOL35498.1 | -
rxn00710_c0: orotidine-5'-phosphate carboxy-lyase (UMP-forming) | Orotidylic acid + H+ -> UMP + CO2 | cytosol | 4.1.1.23 | QOL33635.1 or QOL34061.1 | -
rxn00117_c0: ATP:UDP phosphotransferase | ATP + UDP -> ADP + UTP | cytosol | 2.7.4.6 | - | -
rxn00463_c0: Uridine triphosphate pyrophosphohydrolase | H2O + UTP -> PPi + 2 H+ + UMP | cytosol | 3.6.1.19, 3.6.1.8 | QOL34213.1 | -
rxn00412_c0: UTP:L-glutamine amido-ligase (ADP-forming) | H2O + ATP + L-Glutamine + UTP -> ADP + Phosphate + L-Glutamate + CTP + 2 H+ | cytosol | 6.3.4.2 | QOL34114.1 | -
rxn05235_c0: 2'-Deoxyuridine 5'-triphosphate:oxydized-thioredoxin 2'-oxidoreductase | CTP + trdrd -> dCTP + trdox + H2O | cytosol | 1.17.4.2 | QOL34554.1 | -
rxn05059_c0: dCTP aminohydrolase (dUMP-forming) | 2 H2O + dCTP -> dUMP + PPi + NH3 + H+ | cytosol | 3.5.4.30 | QOL35000.1 | -
rxn01517_c0: ATP:dUMP phosphotransferase | ATP + H+ + dUMP <-> dUDP + ADP | cytosol | 2.7.4.4, 2.7.4.9 | QOL34873.1 | -
rxn01521_c0: 2'-Deoxyuridine 5'-monophosphate phosphohydrolase | H2O + dUMP -> Deoxyuridine + Phosphate | cytosol | 3.1.3.5 | QOL33683.1 or QOL33776.1 | -
rxn01520_c0: 5,10-Methylenetetrahydrofolate:dUMP C-methyltransferase | 5-10-Methylenetetrahydrofolate + dUMP -> dTMP + Dihydrofolate | cytosol | 2.1.1.45 | QOL35436.1 | -
rxn01145_c0: Thymidylate 5'-phosphohydrolase | dTMP + H2O -> Thymidine + Phosphate | cytosol | 3.1.3.35, 3.1.3.5 | QOL33683.1 or QOL33776.1 | -
rxn01513_c0: ATP:dTMP phosphotransferase | ATP + H+ + dTMP <-> ADP + dTDP | cytosol | 2.7.4.12, 2.7.4.13, 2.7.4.9 | QOL34873.1 | -
rxn01512_c0: ATP:dTDP phosphotransferase | ATP + dTDP -> ADP + TTP | cytosol | 2.7.4.6 | - | -
rxn05289_c0: NADPH:oxidized-thioredoxin oxidoreductase | NADPH + H+ + trdox <-> NADP + trdrd | cytosol | 1.6.4.5, 1.8.1.9 | QOL35473.1 | -
rxn05236_c0: 2'-Deoxyuridine 5'-triphosphate:oxydized-thioredoxin 2'-oxidoreductase | UTP + trdrd -> dUTP + H2O + trdox | cytosol | 1.17.4.2 | QOL34554.1 | -
rxn01519_c0: dUTP nucleotidohydrolase | H2O + dUTP -> PPi + 2 H+ + dUMP | cytosol | 3.6.1.19, 3.6.1.23 | QOL34280.1 | -
rxn06075_c0: 2'-Deoxyuridine 5'-diphosphate:oxidized-thioredoxin 2'-oxidoreductase | UDP + trdrd -> H2O + dUDP + trdox | cytosol | 1.17.4.1 | - | -
rxn00367_c0: CTP diphosphohydrolase (diphosphate-forming) | H2O + CTP -> PPi + CMP + 2 H+ | cytosol | 3.6.1.-, 3.6.1.65, 3.6.1.8 | QOL34213.1 | -
rxn00410_c0: UTP:ammonia ligase(ADP-forming) | ATP + NH3 + UTP -> ADP + Phosphate + CTP + 2 H+ | cytosol | 6.3.4.2 | QOL34114.1 | -